One subsystem of Nostoc-punctiforme (paromita98/RECONSTRUCTION-OF-GENOME-SCALE-METABOLIC-MODEL), a genome-scale metabolic model of Nostoc punctiforme: 6 reactions and 1 gene.

reaction | equation | compartment | EC | gene rule | PMID
fumarate reductase | Fumarate + Menaquinol 8 → Succinate + Menaquinone 8 | cytosol | 1.3.5.1 | NC_010628_1_3432224_3430503 | -
fumarate reductase complex (i.e. FRD, involved in anaerobic respiration, repressed in aerobic respiration) | Succinate + Ubiquinone-8 → Fumarate + Ubiquinol-8 | cytosol | 1.3.5.1 | NC_010628_1_3432224_3430503 | -
fumarate reductase | Fumarate + 2-Demethylmenaquinol 8 → Succinate + 2-Demethylmenaquinone 8 | cytosol | 1.3.5.1 | NC_010628_1_3432224_3430503 | -
Succinic dehydrogenase | Succinate + Ubiquinone-6 → Fumarate + Ubiquinol-6 | cytosol | 1.3.5.1 | NC_010628_1_3432224_3430503 | -
succinate dehydrogenase (menaquinol 7:0 proton) | Fumarate [cytosol] + mql7 [extracellular space] ⇌ Succinate [cytosol] + Menaquinone 7 [extracellular space] | several | 1.3.5.1 | NC_010628_1_3432224_3430503 | -
succinate dehydrogenase (methylmenaquinol 7: 0proton) | Fumarate [cytosol] + methymenaquinol 7 [extracellular space] → Succinate [cytosol] + methylmenaquinone 7 [extracellular space] | several | 1.3.5.1 | NC_010628_1_3432224_3430503 | -

Subsystem: glycerol-3-phosphate to fumarate electron transfer